Cardiolipin Biosynthesis CL(11:0/18:0/18:0/19:0) (SMP0185100)

Organism: Homo sapiens
Category: Metabolite Pathway / Metabolic

Description:
Cardiolipin (CL) is an important component of the inner mitochondrial membrane where it constitutes about 20% of the total lipid composition. It is essential for the optimal function of numerous enzymes that are involved in mitochondrial energy metabolism (Wikipedia). Cardiolipin biosynthesis occurs mainly in the mitochondria, but there also exists an alternative synthesis route for CDP-diacylglycerol that takes place in the endoplasmic reticulum. This second route may supplement this pathway. All membrane-localized enzymes are coloured dark green in the image. First, dihydroxyacetone phosphate (or glycerone phosphate) from glycolysis is used by the cytosolic enzyme glycerol-3-phosphate dehydrogenase [NAD(+)] to synthesize sn-glycerol 3-phosphate. Second, the mitochondrial outer membrane enzyme glycerol-3-phosphate acyltransferase esterifies an acyl-group to the sn-1 position of sn-glycerol 3-phosphate to form 1-acyl-sn-glycerol 3-phosphate (lysophosphatidic acid or LPA). Third, the enzyme 1-acyl-sn-glycerol-3-phosphate acyltransferase converts LPA into phosphatidic acid (PA or 1,2-diacyl-sn-glycerol 3-phosphate) by esterifying an acyl-group to the sn-2 position of the glycerol backbone. PA is then transferred to the inner mitochondrial membrane to continue cardiolipin synthesis. Fourth, magnesium-dependent phosphatidate cytidylyltransferase catalyzes the conversion of PA into CDP-diacylglycerol. Fifth, CDP-diacylglycerol--glycerol-3-phosphate 3-phosphatidyltransferase synthesizes phosphatidylglycerophosphate (PGP). Sixth, phosphatidylglycerophosphatase and protein-tyrosine phosphatase dephosphorylates PGP to form phosphatidylglycerol (PG). Last, cardiolipin synthase catalyzes the synthesis of cardiolipin by transferring a phosphatidyl group from a second CDP-diacylglycerol to PG. It requires a divalent metal cation cofactor.

References:
PMID 16678169, PMID 21173190, PMID 22409430, PMID 18238778, PMID 16460752, PMID 24549054, PMID 7772607, PMID 14702039, PMID 17974005